AGORA2 Staphylococcus aureus subsp aureus LGA251: Vitamin B2 metabolism
Organism: Staphylococcus aureus subsp aureus LGA251
14 reactions and 13 genes.

- D-ribulose 5-phosphate(2-) -> 3,4-dihydroxy-2-butanone 4-phosphate + Formate + proton in the cytosol. 3,4-Dihydroxy-2-butanone-4-phosphate synthase (EC 4.1.99.12), encoded by 985006.4.1671_6.peg.
- 4-(1-D-Ribitylamino)-5-aminouracil + 3,4-dihydroxy-2-butanone 4-phosphate -> 6,7-Dimethyl-8-(1-D-ribityl)lumazine + 2 Water + hydrogenphosphate in the cytosol. riboflavin synthase (EC 2.5.1.9), encoded by 985006.4.1670_8.peg.
- 2 6,7-Dimethyl-8-(1-D-ribityl)lumazine -> 4-(1-D-Ribitylamino)-5-aminouracil + Riboflavin in the cytosol. riboflavin synthase (EC 2.5.1.9), encoded by 985006.4.1672_10.peg.
- ATP + Riboflavin -> ADP + FMN + proton in the cytosol. Riboflavin Kinase (EC 2.7.1.26), encoded by 985006.4.1190_19_17.peg.
- ATP + FMN + proton -> Flavin adenine dinucleotide oxidized + Diphosphate in the cytosol. FMN Adenylyltransferase (EC 2.7.7.2), encoded by 985006.4.1190_19_17.peg.
- FMN + proton + Nicotinamide adenine dinucleotide - reduced -> Reduced FMN + Nicotinamide adenine dinucleotide in the cytosol. FMN reductase (EC 1.5.1.29), encoded by SARLGA251_RS01585.
- 2,5-Diamino-6-(ribosylamino)-4-(3H)-pyrimidinone 5-phosphate + Water + proton -> 5-Amino-6-(5-phosphoribosylamino)uracil + Ammonium in the cytosol. diaminohydroxyphosphoribosylaminopryrimidine deaminase (25drapp) (EC 3.5.4.26), encoded by 985006.4.1673_2_5.peg.
- 5-Amino-6-(5-phosphoribosylamino)uracil + proton + Nicotinamide adenine dinucleotide phosphate - reduced -> 5-Amino-6-(5-phosphoribitylamino)uracil + Nicotinamide adenine dinucleotide phosphate in the cytosol. 5-amino-6-(5-phosphoribosylamino)uracil reductase (EC 1.1.1.193), encoded by 985006.4.1673_2_5.peg.
- 5-Amino-6-(5-phosphoribitylamino)uracil + Water -> 4-(1-D-Ribitylamino)-5-aminouracil + hydrogenphosphate in the cytosol. pyrimidine phosphatase (EC 3.1.3.-), encoded by 985006.4.891.peg.
- 4 Fe2+ + 4 proton + O2 -> 4 Fe3+ + 2 Water in the cytosol. Ferroxidase (EC 1.16.3.1), encoded by SARLGA251_RS10705.
- GTP + 3 Water -> 2,5-Diamino-6-hydroxy-4-(5-phosphoribosylamino)-pyrimidine + Formate + 2 proton + Diphosphate in the cytosol. GTP cyclohydrolase II (EC 3.5.4.25), encoded by 985006.4.1671_6.peg.
- 2,5-Diamino-6-hydroxy-4-(5-phosphoribosylamino)-pyrimidine + Water + proton -> 5-Amino-6-(5-phosphoribosylamino)uracil + Ammonium in the cytosol. diaminohydroxyphosphoribosylaminopyrimidine deaminase (EC 3.5.4.26), encoded by SARLGA251_RS08955 and SARLGA251_RS08955.
- ATP + GTP -> AMP + Guanosine 3-diphosphate 5-triphosphate + proton in the cytosol. GTP diphosphokinase (EC 2.7.6.5), encoded by SARLGA251_RS08270 or (SARLGA251_RS12655 or SARLGA251_RS04975).
- Water + NMN -> hydrogenphosphate + N-Ribosylnicotinamide in the cytosol. 5-Nucleotidase (dTMP) (EC 3.1.3.35, 3.1.3.5, 3.1.3.89), encoded by SARLGA251_RS00125.